One subsystem of AGORA2 Staphylococcus aureus subsp aureus TCH70, a genome-scale metabolic model of Staphylococcus aureus subsp aureus TCH70, version 2.01: 3 reactions and 1 gene.

- H2O + 1D-myo-inositol 1-phosphate(2-) -> myo-inositol + phosphate in the cytosol. Myo-Inositol 1-Phosphatase (EC 3.1.3.25), encoded by HMPREF0773_RS24555.
- H2O + 1D-myo-inositol 3-phosphate(2-) -> myo-inositol + phosphate in the cytosol. Myo-Inositol 3-Phosphatase (EC 3.1.3.25), encoded by HMPREF0773_RS24555.
- H2O + 1D-myo-inositol 4-phosphate(2-) -> myo-inositol + phosphate in the cytosol. Myo-Inositol 4-Phosphatase (EC 3.1.3.25), encoded by HMPREF0773_RS24555.

Subsystem: Inositol phosphate metabolism